Biotin metabolism in Streptococcus suis (strain P1/7)
Subsystem of Path2Models BMID000000141816, a genome-scale metabolic model of Streptococcus suis (strain P1/7). It holds 8 reactions and 5 genes.
The model assigns no subsystems; reactions are grouped by the KEGG pathway of their KEGG reaction, so a group may be only a fragment of its pathway. Arrows are two-way because the pipeline did not curate directions.

1. Biotinyl-5'-AMP:apo-[carboxylase] ligase (AMP-forming) (MNXR48741_i), EC 6.3.4.10, 6.3.4.11, 6.3.4.15, 6.3.4.9
   H(+) + AMP + Holo-[carboxylase] ⇌ biotinyl-5'-AMP + Apo-[carboxylase]  (intracellular)
   Genes: SSU1439

2. biotin:CoA ligase (AMP-forming) (MNXR934_i), EC 6.2.1.11, 6.3.4.10, 6.3.4.11, 6.3.4.15, 6.3.4.9
   H(+) + ATP + biotin ⇌ diphosphate(3-) + biotinyl-5'-AMP  (intracellular)
   Genes: SSU1439

3. 3-hydroxyglutaryl-[acp]-methyl-ester:NADP+ oxidoreductase (MNXR61368_i), EC 1.1.1.100
   H(+) + NADPH + 3-Ketoglutaryl-[acp] methyl ester ⇌ NADP(+) + 3-Hydroxyglutaryl-[acp] methyl ester  (intracellular)
   Genes: SSU1400 or SSU1603

4. 3-hydroxyglutaryl-[acp]-methyl-ester hydro-lyase (MNXR61369_i), EC 4.2.1.59
   H2O + Enoylglutaryl-[acp] methyl ester ⇌ 3-Hydroxyglutaryl-[acp] methyl ester  (intracellular)
   Genes: SSU1600

5. 3-hydroxypimeloyl-[acp]-methyl-ester:NADP+ oxidoreductase (MNXR61372_i), EC 1.1.1.100
   H(+) + NADPH + 3-Ketopimeloyl-[acp] methyl ester ⇌ NADP(+) + 3-Hydroxypimeloyl-[acp] methyl ester  (intracellular)
   Genes: SSU1400 or SSU1603

6. 3-hydroxypimeloyl-[acp]-methyl-ester hydro-lyase (MNXR61373_i), EC 4.2.1.59
   H2O + Enoylpimeloyl-[acp] methyl ester ⇌ 3-Hydroxypimeloyl-[acp] methyl ester  (intracellular)
   Genes: SSU1600

7. glutaryl-[acp]-methyl-ester:malonyl-[acyl-carrier protein] C-acyltransferase (decarboxylating) (MNXR61371_i), EC 2.3.1.179, 2.3.1.41
   CO(2) + holo-[acyl-carrier protein] + 3-Ketopimeloyl-[acp] methyl ester ⇌ carboxyacetyl-[acyl-carrier protein] + Glutaryl-[acp] methyl ester  (intracellular)
   Genes: SSU1602

8. malonyl-[acyl-carrier protein]-methyl-ester:malonyl-[acyl-carrier protein] C-acyltransferase (MNXR61367_i), EC 2.3.1.179, 2.3.1.41
   CO(2) + holo-[acyl-carrier protein] + 3-Ketoglutaryl-[acp] methyl ester ⇌ carboxyacetyl-[acyl-carrier protein] + Malonyl-[acp] methyl ester  (intracellular)
   Genes: SSU1602

Genes: SSU1439, SSU1400, SSU1603, SSU1600, SSU1602